One carbon pool by folate in an organism or community that the file does not name
Subsystem of Eubacterium_5 (cgj-tang/MAMBO_MCMC_run), a genome-scale metabolic model of an organism or community that the file does not name. It holds 5 reactions and 3 genes.
The model file names no subsystems; reactions are grouped by the subsystem or pathway that their identifiers have in BiGG, VMH, KEGG or MetaCyc, so a group may be only a fragment of its pathway.

reaction | equation | compartment | EC | gene rule | PMID
5,10-methylenetetrahydrofolate:NADP+ oxidoreductase | NADP + 5-10-Methylenetetrahydrofolate ⇌ NADPH + 5-10-Methenyltetrahydrofolate | cytosol_0 | 1.5.1.5 | (kb|g.1781.peg.1186) and (kb|g.1781.peg.1186) | -
5,10-Methenyltetrahydrofolate 5-hydrolase(decyclizing) | H2O + 5-10-Methenyltetrahydrofolate ⇌ H+ + 10-Formyltetrahydrofolate | cytosol_0 | 3.5.4.9 | (kb|g.1781.peg.1186) and (kb|g.1781.peg.1186) | -
5-Formyltetrahydrofolate cyclo-ligase (ADP-forming) | ATP + 5-Formyltetrahydrofolate → ADP + Phosphate + 5-10-Methenyltetrahydrofolate | cytosol_0 | 6.3.3.2 | kb|g.1781.peg.952 | -
5,6,7,8-Tetrahydrofolate:NADP+ oxidoreductase | NADP + Tetrahydrofolate ⇌ NADPH + H+ + Dihydrofolate | cytosol_0 | 1.5.1.3 | kb|g.1781.peg.530 | -
Dihydrofolate:NADP+ oxidoreductase | NADP + Dihydrofolate ⇌ NADPH + H+ + Folate | cytosol_0 | 1.5.1.3 | kb|g.1781.peg.530 | -

Genes: kb|g.1781.peg.1186, kb|g.1781.peg.530, kb|g.1781.peg.952